One subsystem of blankName (saracardoso/Metabolic_Models), a genome-scale metabolic model of Homo sapiens: 61 reactions and 39 genes.

1. MAR01305, EC 1.14.99.1
   arachidonate + 2 O2 -> prostaglandin G2  (endoplasmic reticulum)
   Genes: PTGS2 or PTGS1
   Evidence: PMID 4521806, 4776443 Closed in the default model.

2. MAR01307, EC 1.14.99.1
   2 H+ + prostaglandin G2 -> H2O + prostaglandin H2  (endoplasmic reticulum)
   Genes: PTGS2 or PTGS1
   Evidence: PMID 4514999 Closed in the default model.

3. MAR01308, EC 5.3.99.4
   prostaglandin H2 -> prostaglandin I2  (endoplasmic reticulum)
   Genes: PTGIS
   Evidence: PMID 15115769 Closed in the default model.

4. MAR01313, EC 5.3.99.5
   prostaglandin H2 -> thromboxane A2  (endoplasmic reticulum)
   Genes: TBXAS1
   Evidence: PMID 7925341, 11465543

5. MAR01315
   H2O + thromboxane A2 <-> thromboxane B2  (endoplasmic reticulum)

6. MAR01310
   6-oxo-prostaglandin F1alpha -> H2O + prostaglandin I2  (endoplasmic reticulum)
   Evidence: PMID 10534257 Closed in the default model.

7. NAD Dependent 11-Hydroxythromboxane B2 Dehydrogenase
   11-dehydro-thromboxane B2 + H+ + NADH <-> NAD+ + thromboxane B2  (cytosol)

8. MAR01319
   6-oxo-prostaglandin E1 + H+ + NADH <-> 6-oxo-prostaglandin F1alpha + NAD+  (cytosol)

9. MAR01318
   6-oxo-prostaglandin F1alpha -> H2O + prostaglandin I2  (cytosol) Closed in the default model.

10. MAR01320
   6-oxo-prostaglandin F1alpha + 2 H+ + 2 NADH <-> H2O + 2 NAD+ + prostaglandin F1alpha  (cytosol)

11. MAR01321, EC 4.2.1.-
   H2O + prostaglandin A2 -> prostaglandin E2  (cytosol)
   Genes: RPP14 or SCARF2
   Evidence: PMID 10200320, 234423 Closed in the default model.

12. MAR01324
   H2O + prostaglandin B2 <-> prostaglandin E2  (cytosol)
   Evidence: PMID 11447235

13. MAR01341, EC 3.1.-.-
   H2O + prostaglandin-PGE2-glyceryl ester <-> glycerol + H+ + prostaglandin E2  (cytosol)
   Evidence: PMID 11447235

14. MAR01342, EC 3.1.-.-
   H2O + prostaglandin-PGE2-1-glyceryl ester <-> glycerol + H+ + prostaglandin E2  (cytosol)
   Evidence: PMID 11447235

15. MAR01343, EC 3.1.-.-
   H2O + prostaglandin-PGE2-3-glyceryl ester <-> glycerol + H+ + prostaglandin E2  (cytosol)
   Evidence: PMID 11447235

16. MAR01347, EC 3.5.1.99
   2-arachidonoylglycerol + H2O <-> arachidonate + glycerol + H+  (cytosol)
   Genes: FAAH
   Evidence: PMID 12023533, 11585048

17. MAR01346, EC 3.5.1.99
   arachidonate + ethanolamine -> anandamide + H2O  (cytosol)
   Genes: FAAH
   Evidence: PMID 11585048, 12023533, 12060782, 11585048

18. MAR01364
   arachidonate + O2- -> 12-peroxy-(5Z,8Z,10E,14Z)-eicosatetraenoate + H+  (cytosol)
   Evidence: PMID 2123555 Closed in the default model.

19. MAR01365
   12-peroxy-(5Z,8Z,10E,14Z)-eicosatetraenoate + ascorbate + O2 -> 11,15-cyclo-12,14-cycloperoxy-8-hydroperoxy-(5Z,9E)-eicosadienoate + monodehydroascorbate  (cytosol)
   Evidence: PMID 2123555

20. MAR01366
   11,15-cyclo-12,14-cycloperoxy-8-hydroperoxy-(5Z,9E)-eicosadienoate + 4 H+ <-> 11,15-cyclo-8,12,14-trihydroxy-(5Z,9E)-eicosadienoic acid + H2O  (cytosol)
   Evidence: PMID 2123555

21. MAR01322, EC 5.3.-.-
   prostaglandin A2 -> prostaglandin C2  (cytosol)
   Evidence: PMID 234423 Closed in the default model.

22. MAR01323, EC 5.3.3.9
   prostaglandin B2 -> prostaglandin C2  (cytosol)
   Evidence: PMID 234423 Closed in the default model.

23. MAR01328
   15-keto-prostaglandin F2alpha + H+ + NADH <-> NAD+ + prostaglandin F2alpha  (cytosol)

24. MAR01325, EC 1.1.1.188
   NAD+ + prostaglandin F2alpha -> H+ + NADH + prostaglandin H2  (cytosol)
   Genes: AKR1C3

25. MAR01312, EC 5.3.99.3
   prostaglandin H2 -> prostaglandin E2  (cytosol)
   Genes: PTGES3 or PTGES2 or PTGES
   Evidence: PMID 10922363 Closed in the default model.

26. MAR01330, EC 5.3.99.2
   prostaglandin H2 -> prostaglandin D2  (cytosol)
   Genes: PTGDS or HPGDS Closed in the default model.

27. MAR01329, EC 1.1.1.188
   H+ + NADPH + prostaglandin D2 -> NADP+ + prostaglandin F2alpha  (cytosol)
   Genes: AKR1C3 Closed in the default model.

28. MAR01326, EC 1.1.1.188
   NADP+ + prostaglandin F2alpha -> H+ + NADPH + prostaglandin H2  (cytosol)
   Genes: AKR1C3
   Evidence: PMID 12543809, 7948008 Closed in the default model.

29. MAR01339, EC 5.3.99.5
   12(S)-HHT + H+ + malonic-dialdehyde <-> prostaglandin H2  (cytosol)
   Genes: TBXAS1
   Evidence: PMID 6812567, 6440597, 11097184, 6440597

30. MAR01327, EC 1.1.1.184, 1.1.1.189
   NADP+ + prostaglandin F2alpha -> H+ + NADPH + prostaglandin E2  (cytosol)
   Genes: DHRS4 or CBR1 or CBR3 or AKR1C3 Closed in the default model.

31. MAR01334
   15-deoxy-PGD2 + H2O <-> prostaglandin D2  (cytosol)
   Evidence: PMID 8521498, 11786541

32. MAR01336
   15-dehydro-prostaglandin D2 + H+ + NADPH <-> NADP+ + prostaglandin D2  (cytosol)

33. MAR01338
   15-deoxy-delta-12,14-PGD2 + H2O <-> prostaglandin D2  (cytosol)

34. MAR01383
   9-deoxy-delta12-PGD2 + H2O <-> 2 H+ + prostaglandin D2  (cytosol)
   Evidence: PMID 9755286

35. MAR01333
   H2O + prostaglandin J2 <-> prostaglandin D2  (endoplasmic reticulum)
   Evidence: PMID 9755286, 10200320, 10200320, 11786541, 8521498, 8521498, 11786541

36. MAR01335
   delta-12-prostaglandin J2 + H2O -> prostaglandin D2  (endoplasmic reticulum)
   Evidence: PMID 9755286 Closed in the default model.

37. MAR01337
   13,14-dihydro-15-keto-PGD2 <-> 15-dehydro-prostaglandin D2 + 2 H+  (cytosol)

38. MAR01344, EC 1.1.1.141
   15-oxo-prostaglandin E2-glyceryl ester + H+ + NADPH <-> NADP+ + prostaglandin-PGE2-glyceryl ester  (cytosol)
   Genes: HPGD

39. MAR01345
   H2O + prostaglandin-PGB2-glyceryl ester <-> prostaglandin-PGE2-glyceryl ester  (cytosol)
   Evidence: PMID 11447235

40. MAR01350, EC 1.14.99.1
   2-arachidonoylglycerol + O2 -> 12-hydroperoxyeicosatetraenoate-glyceryl-ester  (cytosol)
   Genes: PTGS2 or PTGS1
   Evidence: PMID 12244105

41. MAR01370, EC 2.5.1.18
   GSH + prostaglandin A2 <-> S-(PGA2)-glutathione  (cytosol)
   Genes: MGST1 or GSTO2 or GSTP1 or MGST2 or GSTT2 or GSTZ1 or GSTT2B or GSTM1 or GSTM5 or GSTM3 or MGST3 or PTGES or GSTO1 or HPGDS or GSTM4 or GSTA4 or GSTA3 or GSTA5 or GSTK1 or GSTM2 or GSTA1 or GSTA2
   Evidence: PMID 9755286

42. MAR01374
   15-deoxy-delta-12,14-PGJ2 + H2O <-> delta-12-prostaglandin J2  (cytosol)

43. MAR01373
   delta-12-prostaglandin J2 <-> prostaglandin J2  (cytosol)

44. MAR01332
   H2O + prostaglandin J2 -> prostaglandin D2  (cytosol)
   Evidence: PMID 9755286, 10200320, 10200320, 11786541, 8521498, 8521498, 11786541 Closed in the default model.

45. MAR01367, EC 1.1.1.188, 2.5.1.18
   GSH + prostaglandin J2 <-> S-(PGJ2)-glutathione  (cytosol)
   Genes: MGST1 or GSTO2 or GSTP1 or MGST2 or GSTT2 or GSTZ1 or GSTT2B or GSTM1 or GSTM5 or GSTM3 or MGST3 or PTGES or GSTO1 or HPGDS or GSTM4 or GSTA4 or GSTA3 or GSTA5 or AKR1C3 or GSTK1 or GSTM2 or GSTA1 or GSTA2
   Evidence: PMID 9755286, 9755286

46. MAR01379, EC 2.5.1.18
   delta-12-prostaglandin J2 + GSH <-> S-(9-deoxy-delta9,12-PGD2)-glutathione  (cytosol)
   Genes: MGST1 or GSTO2 or GSTP1 or MGST2 or GSTT2 or GSTZ1 or GSTT2B or GSTM1 or GSTM5 or GSTM3 or MGST3 or PTGES or GSTO1 or HPGDS or GSTM4 or GSTA4 or GSTA3 or GSTA5 or GSTK1 or GSTM2 or GSTA1 or GSTA2
   Evidence: PMID 9755286

47. MAR01382, EC 1.1.1.188
   H+ + NADPH + S-(9-deoxy-delta9,12-PGD2)-glutathione <-> NADP+ + S-(11-OH-9-deoxy-delta9,12-PGD2)-glutathione  (cytosol)
   Genes: AKR1C3
   Evidence: PMID 9755286

48. MAR01375
   15-deoxy-prostaglandin J2 + H2O -> prostaglandin J2  (cytosol)
   Evidence: PMID 10200320, 8521498, 11786541 Closed in the default model.

49. MAR01376
   15-deoxy-prostaglandin J2 + H2O -> delta-12-prostaglandin J2  (cytosol)
   Evidence: PMID 11786541, 8521498, 11786541, 8521498 Closed in the default model.

50. MAR01384, EC 2.5.1.18
   9-deoxy-delta12-PGD2 + GSH <-> S-(9-deoxy-delta12-PGD2)-glutathione  (cytosol)
   Genes: MGST1 or GSTO2 or GSTP1 or MGST2 or GSTT2 or GSTZ1 or GSTT2B or GSTM1 or GSTM5 or GSTM3 or MGST3 or PTGES or GSTO1 or HPGDS or GSTM4 or GSTA4 or GSTA3 or GSTA5 or GSTK1 or GSTM2 or GSTA1 or GSTA2
   Evidence: PMID 9755286

51. MAR01387, EC 1.1.1.188
   H+ + NADPH + S-(9-deoxy-delta12-PGD2)-glutathione <-> NADP+ + S-(11-hydroxy-9-deoxy-delta12-PGD2)-glutathione  (cytosol)
   Genes: AKR1C3
   Evidence: PMID 9755286

52. MAR01388, EC 1.13.11.33
   dihomo-gamma-linolenate + O2 -> 15-HpETrE  (cytosol)
   Genes: ALOX15 or ALOX15B

53. MAR01389
   15(S)-HETrE + H2O <-> 15-HpETrE + 2 H+  (cytosol)
   Evidence: PMID 10617998, 1329675

54. MAR01390, EC 1.14.99.1
   dihomo-gamma-linolenate + 2 O2 -> prostaglandin G1  (cytosol)
   Genes: PTGS2 or PTGS1
   Evidence: PMID 9115911, 9732298 Closed in the default model.

55. MAR01391, EC 1.14.99.1
   dihomo-gamma-linolenate + 2 O2 -> prostaglandin G1  (endoplasmic reticulum)
   Genes: PTGS2 or PTGS1
   Evidence: PMID 9115911, 9732298

56. MAR01393, EC 1.14.99.1
   2 H+ + prostaglandin G1 <-> H2O + prostaglandin H1  (endoplasmic reticulum)
   Genes: PTGS2 or PTGS1

57. MAR01395, EC 4.2.1.-
   H2O + prostaglandin A1 -> prostaglandin E1  (cytosol)
   Genes: RPP14 or SCARF2
   Evidence: PMID 234423 Closed in the default model.

58. MAR01394, EC 5.3.99.3
   prostaglandin E1 -> prostaglandin H1  (cytosol)
   Genes: PTGES3 or PTGES2 or PTGES
   Evidence: PMID 9732298, 9115911 Closed in the default model.

59. MAR01398, EC 2.5.1.18
   GSH + prostaglandin A1 <-> S-(PGA1)-glutathione  (cytosol)
   Genes: MGST1 or GSTO2 or GSTP1 or MGST2 or GSTT2 or GSTZ1 or GSTT2B or GSTM1 or GSTM5 or GSTM3 or MGST3 or PTGES or GSTO1 or HPGDS or GSTM4 or GSTA4 or GSTA3 or GSTA5 or GSTK1 or GSTM2 or GSTA1 or GSTA2
   Evidence: PMID 9755286

60. MAR01401, EC 5.3.3.9
   prostaglandin A1 -> prostaglandin C1  (cytosol)
   Evidence: PMID 234423 Closed in the default model.

61. MAR01402, EC 5.3.3.9
   prostaglandin B1 -> prostaglandin C1  (cytosol)
   Evidence: PMID 234423 Closed in the default model.

Subsystem: Prostaglandin biosynthesis